Pyrimidine metabolism in Streptococcus pneumoniae (strain JJA)
Subsystem of Path2Models BMID000000140456, a genome-scale metabolic model of Streptococcus pneumoniae (strain JJA). It holds 67 reactions and 72 genes.
The model assigns no subsystems; reactions are grouped by the KEGG pathway of their KEGG reaction, so a group may be only a fragment of its pathway. Arrows are two-way because the pipeline did not curate directions.

1. ATP:UMP phosphotransferase, EC 2.7.4.14, 2.7.4.22, 2.7.4.25, 2.7.4.4
   UDP + ADP ⇌ ATP + UMP(2-)  (intracellular)
   Genes: SPJ_0883 or SPJ_1509 or MetaCyc_GI12_867_MONOMER or MetaCyc_GI12_1479_MONOMER

2. UMP:diphosphate phospho-alpha-D-ribosyltransferase, EC 2.4.2.9
   uracil + 5-phosphoribosyl diphosphate ⇌ diphosphate(3-) + UMP(2-)  (intracellular)
   Genes: SPJ_0684 or SPJ_1192 or MetaCyc_GI12_668_MONOMER or MetaCyc_GI12_1168_MONOMER

3. Orotidine-5'-phosphate:diphosphate phospho-alpha-D-ribosyl-transferase, EC 2.4.2.10
   orotate + 5-phosphoribosyl diphosphate ⇌ diphosphate(3-) + orotidine 5'-phosphate(3-)  (intracellular)
   Genes: SPJ_0642 or MetaCyc_GI12_626_MONOMER

4. orotidine-5'-phosphate carboxy-lyase (UMP-forming), EC 4.1.1.23
   H(+) + orotidine 5'-phosphate(3-) ⇌ CO(2) + UMP(2-)  (intracellular)
   Genes: SPJ_0641 or MetaCyc_GI12_625_MONOMER or MetaCyc_GI12_2006_MONOMER

5. ATP:uridine 5'-phosphotransferase, EC 2.7.1.48
   H(+) + ADP + UMP(2-) ⇌ uridine + ATP  (intracellular)
   Genes: SPJ_1126 or MetaCyc_GI12_1104_MONOMER

6. UTP:uridine 5'-phosphotransferase, EC 2.7.1.48
   2 H(+) + UDP + UMP(2-) ⇌ UTP (3-) + uridine  (intracellular)
   Genes: SPJ_1126

7. GTP:uridine 5'-phosphotransferase, EC 2.7.1.48
   H(+) + uridine + GTP ⇌ H(+) + GDP(2-) + UMP(2-)  (intracellular)
   Genes: SPJ_1126 or MetaCyc_GI12_1104_MONOMER

8. GTP:cytidine 5'-phosphotransferase, EC 2.7.1.-, 2.7.1.48
   H(+) + cytidine + GTP ⇌ H(+) + GDP(2-) + CMP  (intracellular)
   Genes: SPJ_1126

9. ITP:uridine 5'-phosphotransferase, EC 2.7.1.48
   2 H(+) + UMP(2-) + IDP ⇌ uridine + ITP(3-)  (intracellular)
   Genes: SPJ_1126

10. ITP:cytidine 5'-phosphotransferase, EC 2.7.1.48
   2 H(+) + CMP + IDP ⇌ cytidine + ITP(3-)  (intracellular)
   Genes: SPJ_1126

11. ATP:cytidine 5'-phosphotransferase, EC 2.7.1.-, 2.7.1.48, 2.7.1.76
   H(+) + CMP + ADP ⇌ ATP + cytidine  (intracellular)
   Genes: SPJ_1126

12. UTP:cytidine 5'-phosphotransferase, EC 2.7.1.48
   2 H(+) + UDP + CMP ⇌ UTP (3-) + cytidine  (intracellular)
   Genes: SPJ_1126

13. dATP:cytidine 5'-phosphotransferase, EC 2.7.1.48
   H(+) + CMP + dADP ⇌ dATP + cytidine  (intracellular)
   Genes: SPJ_1126

14. dGTP:cytidine 5'-phosphotransferase, EC 2.7.1.48
   2 H(+) + CMP + dGDP ⇌ cytidine + dGTP(3-)  (intracellular)
   Genes: SPJ_1126

15. dTTP:cytidine 5'-phosphotransferase, EC 2.7.1.48
   2 H(+) + dTDP + CMP ⇌ cytidine + dTTP(3-)  (intracellular)
   Genes: SPJ_1126

16. dCTP:cytidine 5'-phosphotransferase, EC 2.7.1.48
   2 H(+) + CMP + dCDP ⇌ cytidine + dCTP(3-)  (intracellular)
   Genes: SPJ_1126

17. dUTP:cytidine 5'-phosphotransferase, EC 2.7.1.48
   2 H(+) + CMP + dUDP ⇌ cytidine + dUTP(3-)  (intracellular)
   Genes: SPJ_1126

18. Cytidine aminohydrolase, EC 3.5.4.5
   H(+) + H2O + cytidine ⇌ NH4(+) + uridine  (intracellular)
   Genes: SPJ_0781 or MetaCyc_GI12_2055_MONOMER or MetaCyc_GI12_765_MONOMER

19. UTP:ammonia ligase (ADP-forming), EC 6.3.4.2
   2 H(+) + CTP(3-) + ADP + phosphate ⇌ UTP (3-) + NH4(+) + ATP  (intracellular)
   Genes: SPJ_0464

20. dCMP aminohydrolase, EC 3.5.4.12, 3.5.4.14
   H(+) + H2O + dCMP(2-) ⇌ NH4(+) + dUMP  (intracellular)
   Genes: SPJ_0683 or MetaCyc_GI12_2055_MONOMER

21. dUTP nucleotidohydrolase, EC 3.6.1.19, 3.6.1.23
   H2O + dUTP(3-) ⇌ H(+) + diphosphate(3-) + dUMP  (intracellular)
   Genes: SPJ_0045 or SPJ_1785 or MetaCyc_GI12_44_MONOMER

22. ATP:dUMP phosphotransferase, EC 2.7.4.14, 2.7.4.22, 2.7.4.25, 2.7.4.4, 2.7.4.9, 2.7.4.-
   dUDP + ADP ⇌ dUMP + ATP  (intracellular)
   Genes: SPJ_0874

23. ATP:deoxyuridine 5'-phosphotransferase, EC 2.7.1.21, 2.7.1.76
   H(+) + dUMP + ADP ⇌ ATP + 2'-deoxyuridine  (intracellular)
   Genes: SPJ_0958 or MetaCyc_GI12_940_MONOMER

24. Deoxycytidine aminohydrolase, EC 3.5.4.14, 3.5.4.5
   H(+) + H2O + 2'-deoxycytidine ⇌ NH4(+) + 2'-deoxyuridine  (intracellular)
   Genes: SPJ_0781

25. deoxyuridine:orthophosphate 2-deoxy-D-ribosyltransferase, EC 2.4.2.1, 2.4.2.2, 2.4.2.23, 2.4.2.4
   2'-deoxyuridine + phosphate ⇌ uracil + 2-deoxy-alpha-D-ribose 1-phosphate(2-)  (intracellular)
   Genes: SPJ_0769 or SPJ_0773 or MetaCyc_GI12_763_MONOMER

26. thymidine:phosphate deoxy-alpha-D-ribosyltransferase, EC 2.4.2.2, 2.4.2.4
   thymidine + phosphate ⇌ thymine + 2-deoxy-alpha-D-ribose 1-phosphate(2-)  (intracellular)
   Genes: MetaCyc_GI12_763_MONOMER

27. Cytosine aminohydrolase, EC 3.5.4.1
   H(+) + H2O + cytosine ⇌ NH4(+) + uracil  (intracellular)

28. dCTP aminohydrolase, EC 3.5.4.13, 3.5.4.14
   H(+) + H2O + dCTP(3-) ⇌ NH4(+) + dUTP(3-)  (intracellular)

29. dUTP:uridine 5'-phosphotransferase, EC 2.7.1.48
   2 H(+) + dUDP + UMP(2-) ⇌ uridine + dUTP(3-)  (intracellular)
   Genes: SPJ_1126

30. 2'-Deoxyuridine 5'-triphosphate:oxydized-thioredoxin 2'-oxidoreductase, EC 1.17.4.2
   thioredoxin disulfide + H2O + dUTP(3-) ⇌ UTP (3-) + thioredoxin  (intracellular)
   Genes: SPJ_0213

31. 2'-Deoxyuridine 5'-diphosphate:oxidized-thioredoxin 2'-oxidoreductase, EC 1.17.4.1
   thioredoxin + UDP ⇌ thioredoxin disulfide + H2O + dUDP  (intracellular)
   Genes: SPJ_1098 or SPJ_1099 or MetaCyc_GI12_1076_MONOMER or MetaCyc_GI12_1077_MONOMER

32. ATP:dUDP phosphotransferase, EC 2.7.4.6
   H(+) + ATP + dUDP ⇌ dUTP(3-) + ADP  (intracellular)
   Genes: SPJ_1952

33. NADPH:oxidized-thioredoxin oxidoreductase, EC 1.6.4.5, 1.8.1.9
   H(+) + thioredoxin disulfide + NADPH ⇌ thioredoxin + NADP(+)  (intracellular)
   Genes: SPJ_1357 or SPJ_1469 or MetaCyc_GI12_1439_MONOMER or MetaCyc_GI12_1330_MONOMER

34. 2'-Deoxyuridine 5'-triphosphate:oxydized-thioredoxin 2'-oxidoreductase, EC 1.17.4.2
   thioredoxin + CTP(3-) ⇌ thioredoxin disulfide + H2O + dCTP(3-)  (intracellular)
   Genes: SPJ_0213

35. dCTP:uridine 5'-phosphotransferase, EC 2.7.1.48
   2 H(+) + dCDP + UMP(2-) ⇌ uridine + dCTP(3-)  (intracellular)
   Genes: SPJ_1126

36. ATP:dCDP phosphotransferase, EC 2.7.4.6
   H(+) + ATP + dCDP ⇌ dCTP(3-) + ADP  (intracellular)
   Genes: SPJ_1952 or MetaCyc_GI12_1917_MONOMER

37. Deoxycytidine triphosphate:DNA deoxynucleotidyltransferase (DNA-directed), EC 2.7.7.7
   diphosphate(3-) + DNA ⇌ dCTP(3-) + DNA  (intracellular)
   Genes: SPJ_0002 or SPJ_0056 or SPJ_0282 or SPJ_0702 or SPJ_0806 or SPJ_0836 or SPJ_0875 or SPJ_0934

38. deoxythymidine triphosphate:DNA deoxynucleotidyltransferase (DNA-directed), EC 2.7.7.7
   diphosphate(3-) + DNA ⇌ dTTP(3-) + DNA  (intracellular)
   Genes: SPJ_0002 or SPJ_0056 or SPJ_0282 or SPJ_0702 or SPJ_0806 or SPJ_0836 or SPJ_0875 or SPJ_0934

39. dTTP:uridine 5'-phosphotransferase, EC 2.7.1.48
   2 H(+) + dTDP + UMP(2-) ⇌ uridine + dTTP(3-)  (intracellular)
   Genes: SPJ_1126

40. ATP:dTDP phosphotransferase, EC 2.7.4.6
   H(+) + dTDP + ATP ⇌ dTTP(3-) + ADP  (intracellular)
   Genes: SPJ_1952 or MetaCyc_GI12_1917_MONOMER

41. dATP:uridine 5'-phosphotransferase, EC 2.7.1.48
   H(+) + dADP + UMP(2-) ⇌ dATP + uridine  (intracellular)
   Genes: SPJ_1126

42. dGTP:uridine 5'-phosphotransferase, EC 2.7.1.48
   2 H(+) + dGDP + UMP(2-) ⇌ uridine + dGTP(3-)  (intracellular)
   Genes: SPJ_1126

43. Uridine:phosphate alpha-D-ribosyltransferase, EC 2.4.2.2, 2.4.2.3
   uridine + phosphate ⇌ uracil + alpha-D-ribose 1-phosphate(2-)  (intracellular)
   Genes: MetaCyc_GI12_763_MONOMER

44. Cytidine:orthophosphate alpha-D-ribosyltransferase, EC 2.4.2.2
   cytidine + phosphate ⇌ alpha-D-ribose 1-phosphate(2-) + cytosine  (intracellular)
   Genes: SPJ_0779

45. Cytidine ribohydrolase, EC 3.2.2.1, 3.2.2.3, 3.2.2.8
   H2O + cytidine ⇌ beta-D-ribose + cytosine  (intracellular)
   Genes: SPJ_0779

46. 2'-Deoxycytidine diphosphate:oxidized-thioredoxin 2'-oxidoreductase, EC 1.17.4.1
   thioredoxin + CDP ⇌ thioredoxin disulfide + H2O + dCDP  (intracellular)
   Genes: SPJ_1098 or SPJ_1099

47. ATP:dCMP phosphotransferase, EC 2.7.4.14, 2.7.4.25, 2.7.4.-
   dCDP + ADP ⇌ dCMP(2-) + ATP  (intracellular)
   Genes: SPJ_1509 or MetaCyc_GI12_1479_MONOMER

48. dCDP nucleotidohydrolase, EC 3.6.1.12, 3.6.1.15, 3.6.1.19, 3.6.1.6, 3.6.1.9
   H2O + dCDP ⇌ H(+) + dCMP(2-) + phosphate  (intracellular)
   Genes: SPJ_1509

49. UTP:RNA uridylyltransferase, EC 2.7.7.48, 2.7.7.52, 2.7.7.6
   diphosphate(3-) + A 3'-phosphopolynucleotide ⇌ UTP (3-) + A 3'-phosphopolynucleotide  (intracellular)
   Genes: SPJ_0245 or SPJ_0462 or SPJ_1633 or SPJ_1953 or SPJ_1954

50. polyribonucleotide:phosphate uridylyltransferase, EC 2.7.7.8
   UDP + A 3'-phosphopolynucleotide ⇌ A 3'-phosphopolynucleotide + phosphate  (intracellular)
   Genes: SPJ_0542

51. CTP:RNA cytidylyltransferase (DNA-directed), EC 2.7.7.48, 2.7.7.6
   A 3'-phosphopolynucleotide + CTP(3-) ⇌ diphosphate(3-) + A 3'-phosphopolynucleotide  (intracellular)
   Genes: SPJ_0245 or SPJ_0462 or SPJ_1633 or SPJ_1953 or SPJ_1954

52. polyribonucleotide:phosphate cytidylyltransferase, EC 2.7.7.8
   CDP + A 3'-phosphopolynucleotide ⇌ A 3'-phosphopolynucleotide + phosphate  (intracellular)
   Genes: SPJ_0542

53. Uridine triphosphate pyrophosphohydrolase, EC 3.1.3.31, 3.1.4.1, 3.6.1.19, 3.6.1.23, 3.6.1.8, 3.6.1.9
   H(+) + diphosphate(3-) + UMP(2-) ⇌ UTP (3-) + H2O  (intracellular)
   Genes: SPJ_1785

54. ATP:UDP phosphotransferase, EC 2.7.4.6
   H(+) + UDP + ATP ⇌ UTP (3-) + ADP  (intracellular)
   Genes: SPJ_1952 or MetaCyc_GI12_1917_MONOMER

55. UTP:L-glutamine amido-ligase (ADP-forming), EC 6.3.4.2
   2 H(+) + CTP(3-) + ADP + L-glutamate + phosphate ⇌ UTP (3-) + H2O + ATP + L-glutamine zwitterion  (intracellular)
   Genes: SPJ_0464 or MetaCyc_GI12_455_MONOMER

56. hydrogen-carbonate:L-glutamine amido-ligase (ADP-forming, carbamate-phosphorylating), EC 6.3.5.5
   H2O + 2 ATP + L-glutamine zwitterion + bicarbonate ⇌ 2 H(+) + carbamoyl phosphate(2-) + 2 ADP + L-glutamate + phosphate  (intracellular)
   Genes: SPJ_1189 or SPJ_1190 or MetaCyc_GI12_809_MONOMER or MetaCyc_GI12_1165_MONOMER or MetaCyc_GI12_1166_MONOMER

57. carbamoyl-phosphate:L-aspartate carbamoyltransferase, EC 2.1.3.2
   H(+) + N-carbamoyl-L-aspartate(2-) + phosphate ⇌ carbamoyl phosphate(2-) + L-aspartate(1-)  (intracellular)
   Genes: SPJ_1191 or MetaCyc_GI12_1167_MONOMER

58. 5,10-Methylenetetrahydrofolate:dUMP C-methyltransferase, EC 2.1.1.45
   (6R)-5,10-methylenetetrahydrofolate + dUMP ⇌ dTMP + dihydrofolate(2-)  (intracellular)
   Genes: SPJ_0620 or MetaCyc_GI12_606_MONOMER

59. ATP:dTMP phosphotransferase, EC 2.7.4.12, 2.7.4.9
   dTDP + ADP ⇌ dTMP + ATP  (intracellular)
   Genes: SPJ_0874 or MetaCyc_GI12_858_MONOMER

60. ATP:thymidine 5'-phosphotransferase, EC 2.7.1.21
   H(+) + dTMP + ADP ⇌ ATP + thymidine  (intracellular)
   Genes: SPJ_0958 or MetaCyc_GI12_940_MONOMER

61. (S)-dihydroorotate:fumarate oxidoreductase, EC 1.3.98.1
   orotate + succinate(2-) ⇌ (S)-dihydroorotate + fumarate(2-)  (intracellular)
   Genes: SPJ_0701 or SPJ_0905

62. (S)-dihydroorotate amidohydrolase, EC 3.5.2.3
   H2O + (S)-dihydroorotate ⇌ H(+) + N-carbamoyl-L-aspartate(2-)  (intracellular)
   Genes: SPJ_1085 or MetaCyc_GI12_1064_MONOMER

63. (S)-dihydroorotate:quinone oxidoreductase, EC 1.3.5.2
   orotate + a quinol ⇌ a quinone + (S)-dihydroorotate  (intracellular)
   Genes: SPJ_0701 or SPJ_0905

64. (S)-dihydroorotate:NAD+ oxidoreductase, EC 1.3.1.14, 1.3.3.2, 1.3.99.11
   H(+) + NADH(2-) + orotate ⇌ (S)-dihydroorotate + NAD(+)  (intracellular)
   Genes: SPJ_0701 or SPJ_0905 or MetaCyc_GI12_886_MONOMER or MetaCyc_GI12_887_MONOMER

65. ATP:CDP phosphotransferase, EC 2.7.4.3, 2.7.4.6
   H(+) + CDP + ATP ⇌ CTP(3-) + ADP  (intracellular)
   Genes: SPJ_1952 or MetaCyc_GI12_1917_MONOMER

66. CTP phosphohydrolase, EC 3.1.3.2, 3.1.3.8, 3.1.4.16, 3.1.4.37, 3.6.1.15, 3.6.1.28, 3.6.1.3, 3.6.1.5, 3.6.1.6, 3.6.1.9, 3.6.3.44, 3.6.4.1, 3.6.4.12, 3.6.4.13, 3.6.4.2, 3.6.4.8, 3.6.4.9
   H2O + CTP(3-) ⇌ H(+) + CDP + phosphate  (intracellular)

67. ATP:CMP phosphotransferase, EC 2.7.4.14, 2.7.4.25, 2.7.4.3
   CDP + ADP ⇌ ATP + CMP  (intracellular)
   Genes: SPJ_1509 or MetaCyc_GI12_1479_MONOMER

Genes: SPJ_1098, SPJ_1099, MetaCyc_GI12_1076_MONOMER, MetaCyc_GI12_1077_MONOMER, SPJ_0883, SPJ_1509, MetaCyc_GI12_867_MONOMER, MetaCyc_GI12_1479_MONOMER, SPJ_1189, SPJ_1190, MetaCyc_GI12_809_MONOMER, MetaCyc_GI12_1165_MONOMER, MetaCyc_GI12_1166_MONOMER, SPJ_1191, MetaCyc_GI12_1167_MONOMER, SPJ_1085, MetaCyc_GI12_1064_MONOMER, SPJ_0701, SPJ_0905, SPJ_0642, MetaCyc_GI12_626_MONOMER, SPJ_0542, SPJ_0245, SPJ_0462, SPJ_1633, SPJ_1953, SPJ_1954, SPJ_1952, MetaCyc_GI12_1917_MONOMER, SPJ_0464, MetaCyc_GI12_455_MONOMER, SPJ_0684, SPJ_1192, MetaCyc_GI12_668_MONOMER, MetaCyc_GI12_1168_MONOMER, SPJ_1126, MetaCyc_GI12_1104_MONOMER, SPJ_0781, MetaCyc_GI12_2055_MONOMER, MetaCyc_GI12_765_MONOMER, SPJ_0779, SPJ_1357, SPJ_1469, MetaCyc_GI12_1439_MONOMER, MetaCyc_GI12_1330_MONOMER, SPJ_0213, SPJ_0002, SPJ_0056, SPJ_0282, SPJ_0702, SPJ_0806, SPJ_0836, SPJ_0875, SPJ_0934, SPJ_0683, SPJ_0045, SPJ_1785, MetaCyc_GI12_44_MONOMER, SPJ_0874, SPJ_0958, MetaCyc_GI12_940_MONOMER, SPJ_0769, SPJ_0773, MetaCyc_GI12_763_MONOMER, SPJ_0620, MetaCyc_GI12_606_MONOMER, MetaCyc_GI12_858_MONOMER, SPJ_0641, MetaCyc_GI12_625_MONOMER, MetaCyc_GI12_2006_MONOMER, MetaCyc_GI12_886_MONOMER, MetaCyc_GI12_887_MONOMER